ArabidopsisJuvenileLeafModel (emilpaulitz/PCM): Phenylalanine, tyrosine and Tryptophan biosynthesis/Biosynthesis of phenylpropanoids/Biosynthesis of alkaloids derived from shikimate pathway
Organism: Arabidopsis thaliana
15 reactions and 29 genes.

reaction | equation | compartment | EC | gene rule | PMID
rxn543_p: Anthranilate phosphoribosyltransferase | diphosphate + N-(5'-phosphoribosyl)-anthranilate <-> 5-phosphoribosyl 1-pyrophosphate + anthranilate | plastid | 2.4.2.18 | TRP1 | -
rxn239_p: 2-dehydro-3-deoxyphosphoheptonate aldolase | H2O + D-erythrose-4-phosphate + phosphoenolpyruvate -> 3-deoxy-D-arabino-heptulosonate-7-phosphate + phosphate + 3 H+ | plastid | 2.5.1.54 | AT1G22410 or DHS2 or DHS1 | -
rxn89_p: 3-dehydroquinate synthase | 3-deoxy-D-arabino-heptulosonate-7-phosphate -> 3-dehydroquinate + phosphate + 3 H+ | plastid | 4.2.3.4 | AT5G66120 | -
rxn88_p: 3-dehydroquinate dehydratase | 3-dehydroquinate <-> H2O + 3-dehydro-shikimate | plastid | 4.2.1.10 | MEE32 | -
rxn1535_p: Shikimate 5-dehydrogenase | shikimate + NADP+ <-> H+ + 3-dehydro-shikimate + NADPH | plastid | 1.1.1.25 | MEE32 | -
rxn218_m: Chorismate mutase | 2 H+ + chorismate <-> prephenate | mitochondrion | 5.4.99.5 | CM1 or CM2 or CM3 | -
rxn217_c: Chorismate synthase | 5-enolpyruvyl-shikimate-3-phosphate -> phosphate + 5 H+ + chorismate | cytoplasm | 4.2.3.5 | EMB1144 | -
rxn528_p: Phosphoribosylanthranilate isomerase | N-(5'-phosphoribosyl)-anthranilate <-> 1-(o-carboxyphenylamino)-1'-deoxyribulose-5'-phosphate | plastid | 5.3.1.24 | PAI2 or PAI3 or PAI1 | -
rxn404_p: Indole-3-glycerol-phosphate synthase | 1-(o-carboxyphenylamino)-1'-deoxyribulose-5'-phosphate <-> H2O + CO2 + indole-3-glycerol-phosphate | plastid | 4.1.1.48 | AT5G48220 or AT2G04400 | -
rxn1536_p: shikimate-kinase | ATP + shikimate -> shikimate-3-phosphate + ADP | plastid | 2.7.1.71 | SK2 or SK1 | -
rxn51_p: 3-phosphoshikimate 1-carboxyvinyltransferase | shikimate-3-phosphate + phosphoenolpyruvate <-> phosphate + 3 H+ + 5-enolpyruvyl-shikimate-3-phosphate | plastid | 2.5.1.19 | AT2G45300 or AT1G48860 | -
rxn217_p: Chorismate synthase | 5-enolpyruvyl-shikimate-3-phosphate -> chorismate + phosphate + 5 H+ | plastid | 4.2.3.5 | EMB1144 | -
rxn218_p: Chorismate mutase | chorismate + 2 H+ <-> prephenate | plastid | 5.4.99.5 | CM1 or CM2 or CM3 | -
rxn619_p: chorismate pyruvate-lyase (amino-accepting; anthranilate-forming) | chorismate + 2 H+ + ammonia -> H2O + anthranilate + pyruvate | plastid | 4.1.3.27 | AT1G24807 or AT1G24909 or ASB1 or ASA2 or AT3G55870 or ASA1 or AT5G57890 | -
rxn177_p: Anthranilate synthase | chorismate + L-glutamine + 2 H+ -> L-glutamate + anthranilate + pyruvate | plastid | 4.1.3.27 | emb1997 or AT1G25155 or AT5G57890 or ASA1 or AT3G55870 or ASA2 or AT1G24909 or AT1G25083 or ASB1 or AT1G24807 | -

Genes: TRP1, AT2G45300, AT1G48860, AT1G22410, DHS2, DHS1, CM1, CM2, CM3, AT1G24807, AT1G24909, ASB1, ASA2, AT3G55870, ASA1, AT5G57890, emb1997, AT1G25155, AT1G25083, MEE32, EMB1144, AT5G66120, PAI2, PAI3, PAI1, AT5G48220, AT2G04400, SK2, SK1